# Dioxin degradation - Stutzerimonas stutzeri 28a24
KEGG pathway pstt00621
Organism: Stutzerimonas stutzeri 28a24 (Prokaryotes > Bacteria > other Gammaproteobacteria > Stutzerimonas)
Genes are placed on KEGG's reference pathway by orthology. The organism may not use every step.
Only part of this genome's gene assignments is listed here.
Class: Metabolism > Xenobiotics biodegradation and metabolism

Dioxins and dioxin-like compounds, including PCDDs, PCDFs and PCBs, are persistent organic pollutants (POPs) that are resistant to environmental degradation. However, POPs can be degraded by certain microorganisms with acquisition of a novel set of enzymes, such as biphenyl degradation by Paraburkholderia xenovorans LB400 involving four novel enzymes encoded in operon-like structures. DDT, another POP, and carbazol are also known to be degraded in similar pathways.

## Reactions
- 4-Hydroxy-2-oxopentanoate => Pyruvate + Acetaldehyde. Acetaldehyde + Pyruvate <=> 4-Hydroxy-2-oxopentanoate (R00750, EC 4.1.3.39). Catalysed by 4-hydroxy 2-oxovalerate aldolase: CH92_19040.
- 2-Hydroxymuconate <=> gamma-Oxalocrotonate (R03966, EC 5.3.2.6). Catalysed by 4-oxalocrotonate tautomerase: CH92_01315.
